Beta-alanine metabolism in Clostridioides difficile QCD 66c26
Subsystem of AGORA2 Clostridioides difficile QCD 66c26, a genome-scale metabolic model of Clostridioides difficile QCD 66c26, version 2.01. It holds 8 reactions and 19 genes.

reaction | equation | compartment | EC | gene rule | PMID
23DAPAL: 2,3-diaminopropanoate ammonia-lyase | 2,3-diaminopropionate + H2O <=> 2 Ammonium + Pyruvate | cytosol | - | ilvA [WP_009890721.1] | -
CEBALAOR: N-(D-1-carboxyethyl)-beta-alanine:NAD+ oxidoreductase(beta-alanine-forming) | beta-Alanopine + H2O + NAD+ <=> beta-alanine + H+ + NADH + Pyruvate | cytosol | - | WP_009891250.1 or QAC_RS0214255 or QAC_RS0200560 or KNZ77_RS16830 [WP_009891785.1] or QAC_RS02000000219550 or WP_009887849.1 | -
BAMHH: beta-Alanyl-N(pai)-methyl-L-histidine hydrolase | Anserine + H2O <=> 3-Methylhistidine + beta-alanine | cytosol | - | WP_009890539.1 or WP_009893615.1 | -
NABALAAH: N-Acetyl-beta-alanine amidohydrolase | H2O + N-Acetyl-beta-alanine <=> Acetate + beta-alanine | cytosol | - | WP_012816428.1 or QAC_RS0204880 or WP_009888768.1 or QAC_RS0217605 | -
ABUTD: Aminobutyraldehyde Dehydrogenase | 4-Aminobutanal + H2O + NAD+ => 4-Aminobutanoate + 2 H+ + NADH | cytosol | 1.2.1.-, 1.2.1.19, 1.2.1.3 | (WP_009893523.1 or QAC_RS0211180) or (KNZ77_RS16025 [WP_003422061.1] or QAC_RS0216300) | -
ABUTR: 4-Aminobutyraldehyde:nad[c]+ oxidoreductase | 4-Aminobutanal + H2O + NADP+ <=> 4-Aminobutanoate + 2 H+ + NADPH | cytosol | 1.2.1.3 | QAC_RS0211180 or WP_009893523.1 | -
BACOAAL: beta-Alanyl-CoA cmmonia-lyase | beta-Alanyl-CoA <=> H+ + Ammonium + acryloyl-CoA(4-) | cytosol | - | QAC_RS0212625 or WP_009890714.1 | -
BAMPPALDOX: Beta-Aminopropion Aldehyde:NAD+ Oxidoreductase | beta-Aminopropion aldehyde + H2O + NAD+ => beta-alanine + 2 H+ + NADH | cytosol | - | QAC_RS0211180 or WP_009893523.1 | -

Genes: ilvA, WP_009893523.1, QAC_RS0211180, KNZ77_RS16025, QAC_RS0216300, QAC_RS0212625, WP_009890714.1, WP_009890539.1, WP_009893615.1, WP_009891250.1, QAC_RS0214255, QAC_RS0200560, KNZ77_RS16830, QAC_RS02000000219550, WP_009887849.1, WP_012816428.1, QAC_RS0204880, WP_009888768.1, QAC_RS0217605